Cardiolipin Biosynthesis CL(12:0/12:0/18:1(11Z)/24:0) (PW006026)

Organism: Saccharomyces cerevisiae S288C
Source: YMDB

Proteins:
Probable 1-acyl-sn-glycerol-3-phosphate acyltransferase (SLC1, YDL052C, P33333); Glycerol-3-phosphate O-acyltransferase 1 (GPT1, YBL011W, P32784); Glycerol-3-phosphate O-acyltransferase 2 (GPT2, YKR067W, P36148); Lysophospholipid acyltransferase (ALE1, YOR175C, Q08548); CDP-diacylglycerol--glycerol-3-phosphate 3-phosphatidyltransferase (PGS1, YCL004W, P25578); Phosphatidate cytidylyltransferase (CDS1, YBR029C, P38221); Cardiolipin synthase (CRD1, YDL142C, Q07560); Lipase 5 (TGL5, YOR081C, Q12043); Lipase 4 (TGL4, YKR089C, P36165); Phosphatidylglycerophosphatase GEP4, mitochondrial (GEP4, YHR100C, P38812); Taz1p (N1NWI7); Cld1p (N1P9W4); Mitochondrial distribution and morphology protein 35 (MDM35, YKL053C-A, O60200); Mitochondrial distribution and morphology protein 10 (MDM10, YAL010C, P18409); Maintenance of mitochondrial morphology protein 1 (MMM1, YLL006W, P41800); Mitochondrial distribution and morphology protein 34 (MDM34, YGL219C, P53083); Phosphatidate cytidylyltransferase, mitochondrial (TAM41, YGR046W, P53230); Protein UPS1, mitochondrial (UPS1, YLR193C, Q05776); Lysophosphatidic acid:oleoyl-CoA acyltransferase 1 (LOA1, YPR139C, Q06508); Mitochondrial distribution and morphology protein 12 (MDM12, YOL009C, Q92328)

Metabolites:
Coenzyme A; Glycerol 3-phosphate; Pyrophosphate; LPA(16:0/0:0); Cytidine triphosphate; Palmityl-CoA; Dihydroxyacetone phosphate; Cytidine monophosphate; NADPH; NADP; hexadec-2-enoyl-CoA; palmitoyl-CoA; hydron; water; phosphate; PA(16:0/16:1(9Z)); CL(12:0/12:0/18:1(11Z)/24:0); 1-MLCL(0:0/16:0/16:0/16:0); 2-MLCL(16:0/16:0/16:0/0:0); CDP-DG(12:0/12:0); CDP-DG(18:1(11Z)/24:0); PA(12:0/12:0); PG(12:0/12:0); Glycerone phosphate; PGP(12:0/12:0)

Reactions of these enzymes among the pathway's metabolites:
1. PA(12:0/12:0) + Hydrogen Ion + Cytidine triphosphate => Pyrophosphate + CDP-DG(12:0/12:0); enzyme: Phosphatidate cytidylyltransferase (CDS1), Phosphatidate cytidylyltransferase, mitochondrial (TAM41)
2. CDP-DG(12:0/12:0) + Glycerol 3-phosphate => PGP(12:0/12:0) + Hydrogen Ion + Cytidine monophosphate; enzyme: CDP-diacylglycerol--glycerol-3-phosphate 3-phosphatidyltransferase (PGS1)
3. PGP(12:0/12:0) + Water => Phosphate + PG(12:0/12:0); enzyme: Phosphatidylglycerophosphatase GEP4, mitochondrial (GEP4)
4. PG(12:0/12:0) + CDP-DG(18:1(11Z)/24:0) => Cytidine monophosphate + Hydrogen Ion + CL(12:0/12:0/18:1(11Z)/24:0); enzyme: Cardiolipin synthase (CRD1)
5. CL(12:0/12:0/18:1(11Z)/24:0) => 1-MLCL(0:0/16:0/16:0/16:0); enzyme: Cld1p (N1P9W4)
6. 2-MLCL(16:0/16:0/16:0/0:0) => CL(12:0/12:0/18:1(11Z)/24:0); enzyme: Taz1p (N1NWI7)